Vitamin B2 metabolism in Myroides odoratimimus CCUG 12700
Subsystem of AGORA2 Myroides odoratimimus CCUG 12700, a genome-scale metabolic model of Myroides odoratimimus CCUG 12700, version 2.01. It holds 11 reactions and 8 genes.
Reactions are grouped by the subsystem they have in other AGORA2 strains.

reaction | equation | compartment | EC | gene rule | PMID
DB4PS: 3,4-Dihydroxy-2-butanone-4-phosphate synthase | D-ribulose 5-phosphate(2-) -> 3,4-dihydroxy-2-butanone 4-phosphate + Formate + proton | cytoplasm | 4.1.99.12 | (HMPREF9713_RS00870 or HMPREF9713_RS03960) and HMPREF9713_RS00870 | -
RBFSa: riboflavin synthase | 4-(1-D-Ribitylamino)-5-aminouracil + 3,4-dihydroxy-2-butanone 4-phosphate -> 6,7-Dimethyl-8-(1-D-ribityl)lumazine + 2 Water + hydrogenphosphate | cytoplasm | 2.5.1.9 | HMPREF9713_RS17055 | -
RBFSb: riboflavin synthase | 2 6,7-Dimethyl-8-(1-D-ribityl)lumazine -> 4-(1-D-Ribitylamino)-5-aminouracil + Riboflavin | cytoplasm | 2.5.1.9 | HMPREF9713_RS11735 | -
RBFK: Riboflavin Kinase | ATP + Riboflavin -> ADP + FMN + proton | cytoplasm | 2.7.1.26 | HMPREF9713_RS11790 and HMPREF9713_RS11790 | -
FMNAT: FMN Adenylyltransferase | ATP + FMN + proton -> Flavin adenine dinucleotide oxidized + Diphosphate | cytoplasm | 2.7.7.2 | HMPREF9713_RS11790 and HMPREF9713_RS11790 | -
FERO: Ferroxidase | 4 Fe2+ + 4 proton + O2 -> 4 Fe3+ + 2 Water | cytoplasm | 1.16.3.1 | HMPREF9713_RS12025 | -
GTPCII: GTP cyclohydrolase II | GTP + 3 Water -> 2,5-Diamino-6-hydroxy-4-(5-phosphoribosylamino)-pyrimidine + Formate + 2 proton + Diphosphate | cytoplasm | 3.5.4.25 | HMPREF9713_RS00870 | -
DHPPDA: diaminohydroxyphosphoribosylaminopyrimidine deaminase | 2,5-Diamino-6-hydroxy-4-(5-phosphoribosylamino)-pyrimidine + Water + proton -> 5-Amino-6-(5-phosphoribosylamino)uracil + Ammonium | cytoplasm | 3.5.4.26 | HMPREF9713_RS01085 and HMPREF9713_RS01085 | -
APRAUR: 5-amino-6-(5-phosphoribosylamino)uracil reductase | 5-Amino-6-(5-phosphoribosylamino)uracil + proton + Nicotinamide adenine dinucleotide phosphate - reduced -> 5-Amino-6-(5-phosphoribitylamino)uracil + Nicotinamide adenine dinucleotide phosphate | cytoplasm | 1.1.1.193 | HMPREF9713_RS01085 | -
PMDPHT: pyrimidine phosphatase | 5-Amino-6-(5-phosphoribitylamino)uracil + Water -> 4-(1-D-Ribitylamino)-5-aminouracil + hydrogenphosphate | cytoplasm | 3.1.3.- | - | -
GTPDPK: GTP diphosphokinase | ATP + GTP -> AMP + Guanosine 3-diphosphate 5-triphosphate + proton | cytoplasm | 2.7.6.5 | HMPREF9713_RS07805 | -

Genes: HMPREF9713_RS01085, HMPREF9713_RS00870, HMPREF9713_RS03960, HMPREF9713_RS12025, HMPREF9713_RS11790, HMPREF9713_RS07805, HMPREF9713_RS17055, HMPREF9713_RS11735